# Biosynthesis of nucleotide sugars - Paenisporosarcina cavernae
KEGG pathway paek01250
Organism: Paenisporosarcina cavernae (Prokaryotes > Bacteria > Bacilli > Paenisporosarcina)
The steps and any description are KEGG's general ones. This genome's genes are matched to them by orthology.
Only part of this genome's gene assignments is listed here.
Class: Pathway map

[UDP-GlcNAc biosynthesis, prokaryotes, Fru-6P => UDP-GlcNAc (module M00909, complete in this genome)]
1. D-Fructose 6-phosphate => D-Glucosamine 6-phosphate. L-Glutamine + D-Fructose 6-phosphate <=> L-Glutamate + D-Glucosamine 6-phosphate (R00768, EC 2.6.1.16). Catalysed by glutamine---fructose-6-phosphate transaminase (isomerizing): glmS (D3873_12235).
2. D-Glucosamine 6-phosphate => alpha-D-Glucosamine 1-phosphate. Reaction R02060.
3. alpha-D-Glucosamine 1-phosphate => N-Acetyl-alpha-D-glucosamine 1-phosphate. Acetyl-CoA + alpha-D-Glucosamine 1-phosphate <=> CoA + N-Acetyl-alpha-D-glucosamine 1-phosphate (R05332, EC 2.3.1.157). Catalysed by bifunctional UDP-N-acetylglucosamine pyrophosphorylase / glucosamine-1-phosphate N-acetyltransferase: glmU (D3873_13110).
4. N-Acetyl-alpha-D-glucosamine 1-phosphate => UDP-N-acetyl-alpha-D-glucosamine. UTP + N-Acetyl-alpha-D-glucosamine 1-phosphate <=> Diphosphate + UDP-N-acetyl-alpha-D-glucosamine (R00416, EC 2.7.7.23). Catalysed by bifunctional UDP-N-acetylglucosamine pyrophosphorylase / glucosamine-1-phosphate N-acetyltransferase: glmU.

[UDP-Glc biosynthesis, Glc => UDP-Glc (module M00549, complete in this genome)]
1. alpha-D-Glucose => alpha-D-Glucose 6-phosphate. Reaction R01786 or R02189.
2. alpha-D-Glucose 6-phosphate => D-Glucose 1-phosphate. D-Glucose 1-phosphate <=> alpha-D-Glucose 6-phosphate (R00959, EC 5.4.2.2). Catalysed by phosphoglucomutase: D3873_10090.
3. D-Glucose 1-phosphate => UDP-glucose. UTP + D-Glucose 1-phosphate <=> Diphosphate + UDP-glucose (R00289, EC 2.7.7.9). Catalysed by UTP--glucose-1-phosphate uridylyltransferase: galU (D3873_03150).

[Further reactions]
GDP-4-dehydro-6-deoxy-D-mannose => GDP-4-amino-4,6-dideoxy-alpha-D-mannose. GDP-4-amino-4,6-dideoxy-alpha-D-mannose + 2-Oxoglutarate <=> GDP-4-dehydro-6-deoxy-D-mannose + L-Glutamate (R10460, EC 2.6.1.102). Catalysed by perosamine synthetase: D3873_03350.
UDP-N-acetyl-alpha-D-glucosamine <=> UDP-N-acetyl-D-mannosamine (R00420, EC 5.1.3.14). Catalysed by UDP-N-acetylglucosamine 2-epimerase (non-hydrolysing): D3873_02675.

[Modules complete in this genome]
UDP-Glc biosynthesis, Glc => UDP-Glc (M00549)
UDP-GlcNAc biosynthesis, prokaryotes, Fru-6P => UDP-GlcNAc (M00909)
UDP-MurNAc biosynthesis, Fru-6P => UDP-MurNAc (M00995)
UDP-ManNAcA biosynthesis, UDP-GlcNAc => UDP-ManNAcA (M01014)
